Model Exported from COBRA Toolbox (emilpaulitz/PCM): Valine, leucine and isoleucine biosynthesis
Organism: Arabidopsis thaliana
20 reactions and 27 genes.

reaction | equation | compartment | EC | gene rule | PMID
R00996: L-threonine ammonia-lyase (2-oxobutanoate-forming) | L-Threonine => Ammonia + 2-Oxobutanoate | chloroplast | 4.3.1.19 | LOC11433265 | -
R08648: pyruvate:2-oxobutanoate acetaldehydetransferase (decarboxylating) | Pyruvate + 2 H+, proton + 2-Oxobutanoate => CO2, carbon dioxide + (S)-2-Aceto-2-hydroxybutanoate | chloroplast | 2.2.1.6 | LOC11421182 or LOC11425585 or lcl_NC_053044.1_prot_XP_003602806.1_4703 | -
R05069: (S)-2-Aceto-2-hydroxybutanoate:NADP+ oxidoreductase (isomerizing) | (S)-2-Aceto-2-hydroxybutanoate <=> (R)-3-Hydroxy-3-methyl-2-oxopentanoate | chloroplast | 1.1.1.86 | LOC11418347 or lcl_NC_053045.1_prot_XP_003607572.1_3364 | -
R05068: (R)-2,3-Dihydroxy-3-methylpentanoate:NADP+ oxidoreductase (isomerizing) | NADP+ + (R)-2,3-Dihydroxy-3-methylpentanoate <=> NADPH + H+, proton + (R)-3-Hydroxy-3-methyl-2-oxopentanoate | chloroplast | 1.1.1.86 | LOC11418347 or lcl_NC_053045.1_prot_XP_003607572.1_3364 | -
R02199: L-Isoleucine:2-oxoglutarate aminotransferase | alpha-Ketoglutarate, 2-Oxoglutarate + H+, proton + L-Isoleucine <=> Glutamate + (S)-3-Methyl-2-oxopentanoic acid | chloroplast | 2.6.1.42 | LOC11434910 | -
R01090: L-Leucine:2-oxoglutarate aminotransferase | alpha-Ketoglutarate, 2-Oxoglutarate + L-Leucine <=> Glutamate + 4-Methyl-2-oxopentanoate | chloroplast | 2.6.1.42 | LOC11434910 | -
R01214: L-Valine:2-oxoglutarate aminotransferase | alpha-Ketoglutarate, 2-Oxoglutarate + L-Valine <=> Glutamate + 3-Methyl-2-oxobutanoate | chloroplast | 2.6.1.42 | LOC11434910 | -
R01213: acetyl-CoA:3-methyl-2-oxobutanoate C-acetyltransferase (thioester-hydrolysing, carboxymethyl-forming); | H2O, water + [FA0705] CoA 2:0 [Acetyl coenzyme A] + 3-Methyl-2-oxobutanoate => CoA + H+, proton + alpha-Isopropylmalate | chloroplast | 2.3.3.13 | LOC11445801 or lcl_NC_053042.1_prot_XP_003592827.1_6121 | -
R03968: 2-Isopropylmalate hydro-lyase | 2 H+, proton + alpha-Isopropylmalate <=> H2O, water + 2-Isopropylmaleate | chloroplast | 4.2.1.33 | (lcl_NC_053045.1_prot_XP_013454677.1_322 or lcl_NC_053045.1_prot_XP_024637877.1_321) and lcl_NC_053042.1_prot_XP_003590190.1_1957 | -
R04001: 3-Isopropylmalate hydro-lyase | 2 H+, proton + (2R,3S)-3-Isopropylmalate <=> H2O, water + 2-Isopropylmaleate | chloroplast | 4.2.1.33 | (lcl_NC_053045.1_prot_XP_013454677.1_322 or lcl_NC_053045.1_prot_XP_024637877.1_321) and lcl_NC_053042.1_prot_XP_003590190.1_1957 | -
R04441: (R)-2,3-Dihydroxy-3-methylbutanoate hydro-lyase | (R)-2,3-dihydroxy-3-methylbutanoate <=> H2O, water + 3-Methyl-2-oxobutanoate | chloroplast | 4.2.1.9 | LOC11422645 or lcl_NC_053043.1_prot_XP_003597071.1_3853 | -
R03898: 2-methylmaleate hydratase; | H2O, water + 2-Methylmaleate => D-erythro-3-Methylmalate | chloroplast | 4.2.1.35 | GRMZM5G840002_T02.CDS or GRMZM2G370852_T03.CDS or GRMZM2G010044_T01.CDS or GRMZM2G370852_T01.CDS or GRMZM5G840002_T03.CDS or GRMZM5G840002_T01.CDS | -
R00994: (2R,3S)-3-methylmalate:NAD+ oxidoreductase | NADH + CO2, carbon dioxide + 2 H+, proton + 2-Oxobutanoate <=> NAD+ + D-erythro-3-Methylmalate | chloroplast | 1.1.1.85 | IMD1 [At5g14200] or IMD3 [At1g31180] or IMD2 [At1g80560] | -
R07399: rxn05109 | H2O, water + Pyruvate + [FA0705] CoA 2:0 [Acetyl coenzyme A] + H+, proton => CoA + (R)-2-Methylmalate | chloroplast | 2.3.3.21 | unknown gene | -
R03896: (R)-2-methylmalate hydro-lyase (2-methylmaleate-forming) | (R)-2-Methylmalate => H2O, water + 2-Methylmaleate | chloroplast | 4.2.1.35 | GRMZM5G840002_T02.CDS or GRMZM2G010044_T03.CDS or GRMZM2G370852_T01.CDS or GRMZM2G010044_T02.CDS or GRMZM2G370852_T03.CDS or GRMZM2G010044_T01.CDS or GRMZM2G010044_T04.CDS or GRMZM5G840002_T03.CDS or GRMZM5G840002_T01.CDS | -
R04426: (2R,3S)-3-isopropylmalate:NAD+ oxidoreductase | NAD+ + H+, proton + (2R,3S)-3-Isopropylmalate => NADH + (2S)-2-Isopropyl-3-oxosuccinate | chloroplast | 1.1.1.85 | LOC11433087 | -
R01652: 2-Oxo-4-methyl-3-carboxypentanoate decarboxylation | (2S)-2-Isopropyl-3-oxosuccinate => CO2, carbon dioxide + H+, proton + 4-Methyl-2-oxopentanoate | chloroplast | 1.1.1.85 | LOC11433087 | -
R04440: (R)-2,3-Dihydroxy-3-methylbutanoate:NADP+ oxidoreductase (isomerizing) | NADP+ + (R)-2,3-dihydroxy-3-methylbutanoate <=> NADPH + H+, proton + 3-Hydroxy-3-methyl-2-oxobutanoic acid | chloroplast | 1.1.1.86 | LOC11418347 or lcl_NC_053045.1_prot_XP_003607572.1_3364 | -
ALS1_h: AL synthase | Pyruvate + ThPP, Thiamine pyrophosphate + H+, proton => CO2, carbon dioxide + 2-(alpha-Hydroxyethyl)thiamine diphosphate | chloroplast | 2.2.1.6, 1.2.4.1 | lcl_NC_053044.1_prot_XP_003602806.1_4703 | -
R05070: (R)-2,3-Dihydroxy-3-methylpentanoate hydro-lyase | (R)-2,3-Dihydroxy-3-methylpentanoate => H2O, water + (S)-3-Methyl-2-oxopentanoic acid | chloroplast | 4.2.1.9 | LOC11422645 or lcl_NC_053043.1_prot_XP_003597071.1_3853 | -